One subsystem of SRR9275297.asm1 (Gibbons-Lab/2021_microbiome_course_data), a genome-scale metabolic model of an organism or community that the file does not name: 73 reactions and 1 gene.
The model file names no subsystems; reactions are grouped by the subsystem or pathway that their identifiers have in BiGG, VMH, KEGG or MetaCyc, so a group may be only a fragment of its pathway.

1. 3R  3 Hydroxyacyl CoANADP oxidoreductase
   3 oxo 4Z decenoyl CoA + H+ + NADPH ⇌ 3 Hydroxy 4Z decenoyl CoA + NADP+  (cytosol)

2. 3 hydroxyacyl Coa dehydratase   R  3 hydroxy  4Z  decenyl CoA
   3 Hydroxy 4Z decenoyl CoA ⇌ 2 trans 4 cis decadienoyl CoA + H2O  (cytosol)

3. R hydroxy phenyl acyl CoA thioesterase  C101
   3 Hydroxy 4Z decenoyl CoA + H2O → 3 Hydroxy 4Z decenic acid + CoA + H+  (cytosol)
   Genes: k141_14_59

4. R 3 Hydroxyacid Acyl CoA Synthetase  C101
   3 Hydroxy 4Z decenic acid + ATP + CoA → 3 Hydroxy 4Z decenoyl CoA + AMP + Diphosphate  (cytosol)

5. R  Hydroxyacyl CoANADP oxidoreductase
   3 oxo 5Z tetradecenyl CoA + H+ + NADPH ⇌ 3 hydroxy 5Z tetradecenyl CoA + NADP+  (cytosol)

6. 3 hydroxyacyl Coa dehydratase   3R  3 hydroxy  5Z  tetradecenyl CoA
   3 hydroxy 5Z tetradecenyl CoA ⇌ H2O + Trans cis tetradeca 2 5 dienoyl CoA  (cytosol)

7. R hydroxy acyl CoA thioesterase  C141
   3 hydroxy 5Z tetradecenyl CoA + H2O → 3 hydroxy 5Z tetradecenic acid + CoA + H+  (cytosol)
   Genes: k141_14_59

8. R 3 Hydroxyacid Acyl CoA Synthetase  C141
   3 hydroxy 5Z tetradecenic acid + ATP + CoA → 3 hydroxy 5Z tetradecenyl CoA + AMP + Diphosphate  (cytosol)

9. 3R  3 Hydroxyacyl CoANADP oxidoreductase
   3 oxoheptanoyl CoA + H+ + NADPH ⇌ 3 Hydroxyheptanoyl CoA + NADP+  (cytosol)

10. 3 hydroxyacyl Coa dehydratase   3R  3 hydroxyheptanoyl CoA
   3 Hydroxyheptanoyl CoA ⇌ H2O + Hep 2 enoyl CoA  (cytosol)

11. R hydroxy acyl CoA thioesterase  C70
   3 Hydroxyheptanoyl CoA + H2O → 3 hydroxyheptanoic acid + CoA + H+  (cytosol)
   Genes: k141_14_59

12. R 3 Hydroxyacid Acyl CoA Synthetase  C70
   3 hydroxyheptanoic acid + ATP + CoA → 3 Hydroxyheptanoyl CoA + AMP + Diphosphate  (cytosol)

13. 3R  3 Hydroxyacyl CoANADP oxidoreductase
   3 Oxononanoyl CoA + H+ + NADPH ⇌ 3 Hydroxynonanoyl CoA + NADP+  (cytosol)

14. 3 hydroxyacyl Coa dehydratase   3R  3 hydroxynonanoyl CoA
   3 Hydroxynonanoyl CoA ⇌ H2O + Nona 2 enoyl CoA  (cytosol)

15. R hydroxy acyl CoA thioesterase  C90
   3 Hydroxynonanoyl CoA + H2O → 3 hydroxynonanoic acid + CoA + H+  (cytosol)
   Genes: k141_14_59

16. R 3 Hydroxyacid Acyl CoA Synthetase  C90
   3 hydroxynonanoic acid + ATP + CoA → 3 Hydroxynonanoyl CoA + AMP + Diphosphate  (cytosol)

17. R  Hydroxyacyl CoANADP oxidoreductase
   3 Oxophenyldecanoyl CoA + H+ + NADPH ⇌ 3 Hydroxyphenyldecanoyl CoA + NADP+  (cytosol)

18. 3 hydroxyacyl Coa dehydratase   3R  3 hydroxyphenyldecanoyl CoA
   3 Hydroxyphenyldecanoyl CoA ⇌ H2O + Phenyl deca 2 enoyl CoA  (cytosol)

19. R hydroxy phenyl acyl CoA thioesterase  Phenyl C100
   3 Hydroxyphenyldecanoyl CoA + H2O → 3 Hydroxy 10 phenyldecanoic acid + CoA + H+  (cytosol)
   Genes: k141_14_59

20. R 3 Hydroxyacid Acyl CoA Synthetase  Phenyl C100
   3 Hydroxy 10 phenyldecanoic acid + ATP + CoA → 3 Hydroxyphenyldecanoyl CoA + AMP + Diphosphate  (cytosol)

21. R  Hydroxyacyl CoANADP oxidoreductase
   3 Oxophenylbutanoyl CoA + H+ + NADPH ⇌ 3 Hydroxyphenylbutanoyl CoA + NADP+  (cytosol)

22. 3 hydroxyacyl Coa dehydratase   3R  3 hydroxyphenylbutanoyl CoA
   3 Hydroxyphenylbutanoyl CoA ⇌ H2O + 4 Phenyl but 2 enoyl CoA  (cytosol)

23. R hydroxy phenyl acyl CoA thioesterase  Phenyl C40
   3 Hydroxyphenylbutanoyl CoA + H2O → 3 Hydroxyphenylbutanoic acid + CoA + H+  (cytosol)
   Genes: k141_14_59

24. R 3 Hydroxyacid Acyl CoA Synthetase  Phenyl C40
   3 Hydroxyphenylbutanoic acid + ATP + CoA → 3 Hydroxyphenylbutanoyl CoA + AMP + Diphosphate  (cytosol)

25. R  Hydroxyacyl CoANADP oxidoreductase
   3 Oxophenylpentanoyl CoA + H+ + NADPH ⇌ 3 Hydroxyphenylpentanoyl CoA + NADP+  (cytosol)

26. 3 hydroxyacyl Coa dehydratase   3R  3 hydroxyphenylpentanoyl CoA
   3 Hydroxyphenylpentanoyl CoA ⇌ H2O + Phenyl pent 2 enoyl CoA  (cytosol)

27. R hydroxy phenyl acyl CoA thioesterase  Phenyl C50
   3 Hydroxyphenylpentanoyl CoA + H2O → 3 Hydroxy 5 phenylpentanoic acic + CoA + H+  (cytosol)
   Genes: k141_14_59

28. R 3 Hydroxyacid Acyl CoA Synthetase  Phenyl C50
   3 Hydroxy 5 phenylpentanoic acic + ATP + CoA → 3 Hydroxyphenylpentanoyl CoA + AMP + Diphosphate  (cytosol)

29. R  Hydroxyacyl CoANADP oxidoreductase
   3 Oxophenylhexanoyl CoA + H+ + NADPH ⇌ 3 Hydroxyphenylhexanoyl CoA + NADP+  (cytosol)

30. 3 hydroxyacyl Coa dehydratase   3R  3 hydroxyphenylhexanoyl CoA
   3 Hydroxyphenylhexanoyl CoA ⇌ H2O + Phenyl hexa 2 enoyl CoA  (cytosol)

31. R hydroxy phenyl acyl CoA thioesterase  Phenyl C60
   3 Hydroxyphenylhexanoyl CoA + H2O → 3 Hydroxy 6 phenylhexanoic acid + CoA + H+  (cytosol)
   Genes: k141_14_59

32. R 3 Hydroxyacid Acyl CoA Synthetase  Phenyl C60
   3 Hydroxy 6 phenylhexanoic acid + ATP + CoA → 3 Hydroxyphenylhexanoyl CoA + AMP + Diphosphate  (cytosol)

33. R  Hydroxyacyl CoANADP oxidoreductase
   3 Oxophenylheptanoyl CoA + H+ + NADPH ⇌ 3 Hydroxyphenylheptanoyl CoA + NADP+  (cytosol)

34. 3 hydroxyacyl Coa dehydratase   3R  3 hydroxyphenylheptanoyl CoA
   3 Hydroxyphenylheptanoyl CoA ⇌ H2O + Phenyl hepta 2 enoyl CoA  (cytosol)

35. R hydroxy phenyl acyl CoA thioesterase  Phenyl C70
   3 Hydroxyphenylheptanoyl CoA + H2O → 3 Hydroxy 7 phenylheptanoic acid + CoA + H+  (cytosol)
   Genes: k141_14_59

36. R 3 Hydroxyacid Acyl CoA Synthetase  Phenyl C70
   3 Hydroxy 7 phenylheptanoic acid + ATP + CoA → 3 Hydroxyphenylheptanoyl CoA + AMP + Diphosphate  (cytosol)

37. R  Hydroxyacyl CoANADP oxidoreductase
   3 Oxophenyloctanoyl CoA + H+ + NADPH ⇌ 3 Hydroxyphenyloctanoyl CoA + NADP+  (cytosol)

38. 3 hydroxyacyl Coa dehydratase   3R  3 hydroxyphenyloctanoyl CoA
   3 Hydroxyphenyloctanoyl CoA ⇌ H2O + Phenyl octa 2 enoyl CoA  (cytosol)

39. R hydroxy phenyl acyl CoA thioesterase  Phenyl C80
   3 Hydroxyphenyloctanoyl CoA + H2O → 3 Hydroxy 8 phenyloctanoic acid + CoA + H+  (cytosol)
   Genes: k141_14_59

40. R 3 Hydroxyacid Acyl CoA Synthetase  Phenyl C80
   3 Hydroxy 8 phenyloctanoic acid + ATP + CoA → 3 Hydroxyphenyloctanoyl CoA + AMP + Diphosphate  (cytosol)

41. R  Hydroxyacyl CoANADP oxidoreductase
   3 Oxophenylnonanoyl CoA + H+ + NADPH ⇌ 3 Hydroxyphenylnonanoyl CoA + NADP+  (cytosol)

42. 3 hydroxyacyl Coa dehydratase   3R  3 hydroxyphenylnonanoyl CoA
   3 Hydroxyphenylnonanoyl CoA ⇌ H2O + Phenyl nona 2 enoyl CoA  (cytosol)

43. R hydroxy phenyl acyl CoA thioesterase  Phenyl C90
   3 Hydroxyphenylnonanoyl CoA + H2O → 3 Hydroxy 9 phenylnonanoic acid + CoA + H+  (cytosol)
   Genes: k141_14_59

44. R 3 Hydroxyacid Acyl CoA Synthetase  Phenyl C90
   3 Hydroxy 9 phenylnonanoic acid + ATP + CoA → 3 Hydroxyphenylnonanoyl CoA + AMP + Diphosphate  (cytosol)

45. R  Hydroxyacyl CoANADP oxidoreductase
   3 Oxo 6 acetylthiohexanoyl CoA + H+ + NADPH ⇌ 3 Hydroxy 6 acetylthiohexanoyl CoA + NADP+  (cytosol)

46. 3 hydroxyacyl Coa dehydratase   3R  3 hydroxy 6 acetylthiohexanoyl CoA
   3 Hydroxy 6 acetylthiohexanoyl CoA ⇌ 6 acetylthiohex 2 enoyl CoA + H2O  (cytosol)

47. R hydroxy acetylthio acyl CoA thioesterase  Acetylthio C60
   3 Hydroxy 6 acetylthiohexanoyl CoA + H2O → 3 Hydroxy 6acetylthiohexanoic acid + CoA + H+  (cytosol)
   Genes: k141_14_59

48. R 3 Hydroxyacid Acyl CoA Synthetase  Acetylthio C60
   3 Hydroxy 6acetylthiohexanoic acid + ATP + CoA → 3 Hydroxy 6 acetylthiohexanoyl CoA + AMP + Diphosphate  (cytosol)

49. R 3 Hydroxyacid Acyl CoA Synthetase  C100
   3 hydroxydecanoic acid + ATP + CoA → (R)-Hydroxydecanoyl-CoA + AMP + Diphosphate  (cytosol)

50. R hydroxy acyl CoA thioesterase  C100
   (R)-Hydroxydecanoyl-CoA + H2O → 3 hydroxydecanoic acid + CoA + H+  (cytosol)
   Genes: k141_14_59

51. R 3 Hydroxyacid Acyl CoA Synthetase  C120
   3 Hydroxydodecanoic acid + ATP + CoA → (R)-3-Hydroxydodecanoyl-CoA + AMP + Diphosphate  (cytosol)

52. R hydroxy acyl CoA thioesterase  C120
   (R)-3-Hydroxydodecanoyl-CoA + H2O → 3 Hydroxydodecanoic acid + CoA + H+  (cytosol)
   Genes: k141_14_59

53. R 3 Hydroxyacid Acyl CoA Synthetase  C121
   3 Hydroxydodecanoic 5 en acid + ATP + CoA → (R)-Hydroxydodecanoyl-5-en-CoA + AMP + Diphosphate  (cytosol)

54. R hydroxy acyl CoA thioesterase  C121
   (R)-Hydroxydodecanoyl-5-en-CoA + H2O → 3 Hydroxydodecanoic 5 en acid + CoA + H+  (cytosol)
   Genes: k141_14_59

55. R 3 Hydroxyacid Acyl CoA Synthetase  C121d6
   3 Hydroxydodecanoic 6 en acid + ATP + CoA → 3 hydroxy 6Z dodedecenyl CoA + AMP + Diphosphate  (cytosol)

56. R hydroxy acyl CoA thioesterase  C121d6
   3 hydroxy 6Z dodedecenyl CoA + H2O → 3 Hydroxydodecanoic 6 en acid + CoA + H+  (cytosol)
   Genes: k141_14_59

57. R 3 Hydroxyacid Acyl CoA Synthetase  C140
   3 Hydroxytetradecanoic acid + ATP + CoA → (R)-3-hydroxytetradecanoyl-coa + AMP + Diphosphate  (cytosol)

58. R hydroxy acyl CoA thioesterase  C140
   (R)-3-hydroxytetradecanoyl-coa + H2O → 3 Hydroxytetradecanoic acid + CoA + H+  (cytosol)
   Genes: k141_14_59

59. R 3 Hydroxyacid Acyl CoA Synthetase  C141
   3 hydroxy cis myristol 7 en + ATP + CoA → (R)-3-hydroxy-cis-myristol-7-eoyl-CoA + AMP + Diphosphate  (cytosol)

60. R hydroxy acyl CoA thioesterase  C141
   (R)-3-hydroxy-cis-myristol-7-eoyl-CoA + H2O → 3 hydroxy cis myristol 7 en + CoA + H+  (cytosol)
   Genes: k141_14_59

61. R 3 Hydroxyacid Acyl CoA Synthetase  C142
   3 hydroxy 5Z 8Z tetradecedienic acid + ATP + CoA → 3 hydroxy 5Z 8Z tetradecedienyl CoA + AMP + Diphosphate  (cytosol)

62. 3 hydroxyacyl Coa dehydratase   3R  3 hydroxy 5Z 8Z  tetradecedienyl CoA
   3 hydroxy 5Z 8Z tetradecedienyl CoA ⇌ H2O + Trans cis cis tetradec 2 5 8 trienoyl CoA  (cytosol)

63. R hydroxy acyl CoA thioesterase  C142
   3 hydroxy 5Z 8Z tetradecedienyl CoA + H2O → 3 hydroxy 5Z 8Z tetradecedienic acid + CoA + H+  (cytosol)
   Genes: k141_14_59

64. R 3 Hydroxyacid Acyl CoA Synthetase  C160
   3 Hydroxyhexadecanoic acid + ATP + CoA → 3 Hydroxyhexadecanoyl CoA + AMP + Diphosphate  (cytosol)

65. R hydroxy acyl CoA thioesterase  C160
   3 Hydroxyhexadecanoyl CoA + H2O → 3 Hydroxyhexadecanoic acid + CoA + H+  (cytosol)
   Genes: k141_14_59

66. R 3 Hydroxyacid Acyl CoA Synthetase  C50
   3 Hydroxypentanoic acid + ATP + CoA → 3 Hydroxpypentoyl CoA + AMP + Diphosphate  (cytosol)

67. R hydroxy acyl CoA thioesterase  C50
   3 Hydroxpypentoyl CoA + H2O → 3 Hydroxypentanoic acid + CoA + H+  (cytosol)
   Genes: k141_14_59

68. R 3 Hydroxyacid Acyl CoA Synthetase  C60
   3 hydroxyhexanoic acid + ATP + CoA → (R)-Hydroxyhexanoyl-CoA + AMP + Diphosphate  (cytosol)

69. R hydroxy acyl CoA thioesterase  C60
   (R)-Hydroxyhexanoyl-CoA + H2O → 3 hydroxyhexanoic acid + CoA + H+  (cytosol)
   Genes: k141_14_59

70. R 3 Hydroxyacid Acyl CoA Synthetase  C80
   3 hydroxyoctanoic acid + ATP + CoA → (R)-Hydroxyoctanoyl-CoA + AMP + Diphosphate  (cytosol)

71. R hydroxy acyl CoA thioesterase  C80
   (R)-Hydroxyoctanoyl-CoA + H2O → 3 hydroxyoctanoic acid + CoA + H+  (cytosol)
   Genes: k141_14_59

72. R 3 Hydroxyacid Acyl CoA Synthetase  Acetylthio C40
   3 Hydroxy 4 acetylthiobutanoic acid + ATP + CoA → 3 Hydroxy 4 acetylthiobutanyl CoA + AMP + Diphosphate  (cytosol)

73. R hydroxy acetylthio acyl CoA thioesterase  Acetylthio C40
   3 Hydroxy 4 acetylthiobutanyl CoA + H2O → 3 Hydroxy 4 acetylthiobutanoic acid + CoA + H+  (cytosol)
   Genes: k141_14_59

Subsystem: PHAs Metabolism